Aminobenzoate degradation in Clostridium acetobutylicum EA 2018
Subsystem of Clostridium_acetobutylicum_EA_2018_SEED_model (marcelo-nd/bacarena_DF), a genome-scale metabolic model of Clostridium acetobutylicum EA 2018. It holds 3 reactions and 4 genes.
The model file names no subsystems; reactions are grouped by the subsystem or pathway that their identifiers have in BiGG, VMH, KEGG or MetaCyc, so a group may be only a fragment of its pathway.

1. Acylamide aminohydrolase (rxn03869_c0), EC 3.5.1.4
   H2O + Benzamide -> NH3 + Benzoate  (cytosol_0)
   Genes: fig|863638.3.peg.1707

2. rxn07622 (rxn07622_c0), EC 3.7.1.-
   H2O + Dihydrophloroglucinol <-> H+ + 3-Hydroxy-5-oxohexanoate  (cytosol_0)
   Genes: fig|863638.3.peg.1411

3. 4 hydroxybenzoate carboxy lyase phenol forming (rxn00921_c0), EC 4.1.1.61
   H+ + 4-Hydroxybenzoate <-> CO2 + Phenol  (cytosol_0)
   Genes: fig|863638.3.peg.32 or fig|863638.3.peg.827